One subsystem of Generated by homology with MetaCyc database (JunGeng/Microbiota-D3), a genome-scale metabolic model of Thomasclavelia ramosa DSM 1402: 5 reactions and 6 genes.

- L-homoserine + succinyl-CoA -> CoA + O-succinyl-L-homoserine in the system. homoserine O-succinyltransferase (EC 2.3.1.46), encoded by metA [WP_003537760.1].
- L-cysteine + O-succinyl-L-homoserine <-> L-cystathionine + H+ + succinate in the system. cystathionine gamma-synthase;cystathionine gamma-lyase;O-succinylhomoserine(thiol)-lyase (EC 2.5.1.48), encoded by WP_003538727.1 or I6I62_RS11180 [WP_009008652.1].
- 5-METHYL-THF-GLU-N + L-homocysteine -> L-methionine + H4PteGlun in the system. cob(I)alamin-dependent methionine synthase (EC 2.1.1.13), encoded by WP_003536636.1.
- 5-methyltetrahydropteroyl tri-L-glutamate + L-homocysteine <-> tetrahydropteroyl tri-L-glutamate + L-methionine in the system. cobalamin-independent homocysteine transmethylase;cobalamin-independent methionine synthase;5-methyltetrahydropteroyltriglutamate:homocysteine S-methyltransferase;homocysteine methyltransferase (EC 2.1.1.14), encoded by WP_003536500.1.
- 2-iminopropanoate + H2O -> ammonium + pyruvate in the system. 2-iminopropanoate deaminase (EC 3.5.99.10), encoded by I6I62_RS10025 [WP_003538595.1].

Subsystem: L-methionine biosynthesis I